AGORA 1.03 Clostridium asparagiforme DSM 15981, a genome-scale metabolic model of Clostridium asparagiforme DSM 15981: subsystems with one or two reactions

1. 12-alpha hydroxysteroid dehydrogenase, NAD+ dependent, cholate specific
   Cholate [extracellular space] + NAD+ [cytosol] ⇌ 12-Dehydrocholate [extracellular space] + H+ [cytosol] + NADH [cytosol]
   Genes: 518636.5.peg.2717
Subsystem: Bile acid metabolism

1. 6-phospho-3-hexuloisomerase
   D-arabino-6-Phospho-hex-3-ulose ⇌ D-Fructose 6-phosphate  (cytosol)
   Genes: 518636.5.peg.3680
2. Coenzyme B:coenzyme M:methanophenazine oxidoreductase
   CoM-S-S-CoB + Dihydromethanophenazine ⇌ Coenzyme B + Coenzyme M + Methanophenazine  (cytosol)
   Genes: 518636.5.peg.1034 and 518636.5.peg.1035 and 518636.5.peg.1036
Subsystem: Methane metabolism

1. 2-Aminoadipate 6-semialdehyde, EC 1.2.1.31, 1.4.1.18
   L-allysine → H2O + H+ + 1-piperideine-6-carboxylate  (cytosol)
Subsystem: Tropane, piperidine and pyridine alkaloid biosynthesis

1. Aminobutyraldehyde Dehydrogenase, EC 1.2.1.-, 1.2.1.19, 1.2.1.3
   4-Aminobutanal + H2O + NAD+ → 4-Aminobutanoate + 2 H+ + NADH  (cytosol)
   Genes: 518636.5.peg.3917 or 518636.5.peg.4160
2. 4-Aminobutyraldehyde:nad[c]+ oxidoreductase
   4-Aminobutanal + H2O + NADP+ ⇌ 4-Aminobutanoate + 2 H+ + NADPH  (cytosol)
   Genes: 518636.5.peg.3917 or 518636.5.peg.4160
Subsystem: beta-Alanine metabolism

1. Acetyl Coenzyme A Acp Transacylase, EC 2.3.1.-, 2.3.1.179, 2.3.1.180
   acyl carrier protein + Acetyl-CoA ⇌ Acetyl-ACP + CoA  (cytosol)
   Genes: 518636.5.peg.957 and 518636.5.peg.962
2. Malonyl Coenzyme A-Acp Transacylase, EC 2.3.1.-, 2.3.1.0, 2.3.1.39
   acyl carrier protein + Malonyl-CoA ⇌ CoA + Malonyl-[acyl-carrier protein]  (cytosol)
   Genes: 518636.5.peg.959
Subsystem: Fatty acid oxidation

1. 2 aminoethylphosphonate pyruvate transaminase
   (2-Aminoethyl)phosphonate + pyruvate → L-alanine + Phosphonoacetaldehyde  (cytosol)
   Genes: 518636.5.peg.1638
Subsystem: Phosphonate and phosphinate metabolism

1. Alanyl Aminopeptidase (Cys-Gly), EC 3.4.11.1, 3.4.11.2, 3.4.11.23
   L-cysteinylglycine + H2O → L-cysteine + Glycine  (cytosol)
   Genes: 518636.5.peg.101 or 518636.5.peg.3092 or 518636.5.peg.3491 or 518636.5.peg.3930 or 518636.5.peg.5189 or (518636.5.peg.5194 and 518636.5.peg.5195) or 518636.5.peg.807 or 518636.5.peg.993
Subsystem: Glutathione metabolism

1. biotin-[acetyl-CoA-carboxylase] ligase, irreversible
   Biotinyl-5-AMP + Diphosphate → ATP + Biotin + H+  (cytosol)
   Genes: 518636.5.peg.1887
2. biotin-carboxyl-carrier-protein:carbon-dioxide ligase (ADP-forming)
   Holocarboxylase (biotin covalent bound to Lys residue of apoC) + ATP + Bicarbonate → ADP + Carboxybiotin-carboxyl-carrier protein + H+ + phosphate  (cytosol)
   Genes: 518636.5.peg.1887 and 518636.5.peg.954 and 518636.5.peg.956
Subsystem: Biotin metabolism

1. 4-carboxymuconolactone decarboxylase, EC 4.1.1.44
   2-Carboxy-2,5-dihydro-5-oxofuran-2-acetate + H+ → 5-Oxo-4,5-dihydrofuran-2-acetate + CO2  (cytosol)
   Genes: 518636.5.peg.1520 or 518636.5.peg.2487
2. 3-oxoadipate enol-lactone hydrolase, EC 3.1.1.24
   5-Oxo-4,5-dihydrofuran-2-acetate + H2O → 3-Oxoadipate + H+  (cytosol)
   Genes: 518636.5.peg.1549
Subsystem: Benzoate degradation

1. Glucose-1-Phosphate Thymidylyltransferase, EC 2.7.7.24
   dTTP + D-Glucose 1-phosphate + H+ → dTDP-glucose(2-) + Diphosphate  (cytosol)
   Genes: 518636.5.peg.350
2. DTDPglucose 4, 6-Dehydratase, EC 4.2.1.46
   dTDP-glucose(2-) → dTDP-4-dehydro-6-deoxy-alpha-D-glucose(2-) + H2O  (cytosol)
   Genes: 518636.5.peg.351
Subsystem: Nucleotide sugar metabolism

1. glutamyl-tRNA reductase, EC 1.2.1.70
   L-Glutamyl-tRNA(Glu) + H+ + NADPH → L-Glutamate 1-semialdehyde + NADP+ + tRNA (Glu)  (cytosol)
   Genes: 518636.5.peg.5044
2. Glutamyl-tRNA synthetase, EC 6.1.1, 6.1.1.17, 6.1.1.24
   ATP + L-glutamate(1-) + tRNA (Glu) → AMP + L-Glutamyl-tRNA(Glu) + Diphosphate  (cytosol)
   Genes: 518636.5.peg.2078
Subsystem: tRNA Charging

1. Betaine reductase
   glycine betaine + 2 H+ + NADH + phosphate → Acetyl phosphate + H2O + NAD+ + trimethylamine  (cytosol)
2. Glycine reductase
   Glycine + 2 H+ + NADH + phosphate → Acetyl phosphate + H2O + NAD+ + Ammonium  (cytosol)
Subsystem: Stickland reaction

1. Carboxylic Acid Dissociation
   CO2 + H2O ⇌ H+ + Bicarbonate  (cytosol)
Subsystem: Miscellaneous

1. Isopentenyl-Diphosphate D-Isomerase, EC 5.3.3.2
   Isopentenyl diphosphate ⇌ Dimethylallyl diphosphate  (cytosol)
   Genes: 518636.5.peg.3127 or 518636.5.peg.3559
Subsystem: Squalene and cholesterol synthesis

1. Spore photoproduct lyase (EC 4.1.99.-)
   2-Methylnaphthalene + Fumarate → Naphthyl-2-methyl-succinic acid  (cytosol)
   Genes: 518636.5.peg.3361
Subsystem: Naphthalene degradation

1. phosphonoacetaldehyde hydrolase
   H2O + Phosphonoacetaldehyde → acetaldehyde + phosphate  (cytosol)
   Genes: 518636.5.peg.1639 and 518636.5.peg.1640
Subsystem: Aminophosphonate metabolism

1. Inorganic Diphosphatase, EC 3.6.1.1
   H2O + Diphosphate → H+ + 2 phosphate  (cytosol)
   Genes: 518636.5.peg.3986
Subsystem: Oxidative phosphorylation

1. RE1944, EC 2.7.7.63, 6.3.1.20
   ATP + Lipoate ⇌ lipoyl-AMP(1-) + Diphosphate  (cytosol)
   Genes: 518636.5.peg.196 or 518636.5.peg.2485
Subsystem: Lipoate metabolism

1. Isochorismate pyruvate-lyase (salicylate-forming)
   Isochorismate → pyruvate + Salicylic acid, o-Hydroxybenzoic acid  (cytosol)
   Genes: 518636.5.peg.3361
Subsystem: Biosynthesis of siderophore group nonribosomal peptides

1. Selenophosphate Synthase, EC 2.7.9.3
   ATP + H2O + Selenide → AMP + phosphate + Selenophosphate  (cytosol)
   Genes: 518636.5.peg.2116
Subsystem: Selenoamino acid metabolism

1. Superoxide Dismutase, EC 1.15.1.1
   2 H+ + 2 superoxide → Hydrogen peroxide + O2  (cytosol)
   Genes: 518636.5.peg.1723
2. hydrogen peroxide reductase (thioredoxin), EC 1.11.1.15, 1.11.1.16
   Hydrogen peroxide + Reduced thioredoxin → 2 H2O + Oxidized thioredoxin  (cytosol)
   Genes: 518636.5.peg.1584 or 518636.5.peg.5368
Subsystem: ROS detoxification